# Mismatch repair - Mycobacterium tuberculosis variant bovis BCG Mexico
KEGG pathway mbm03430
Organism: Mycobacterium tuberculosis variant bovis BCG Mexico (Prokaryotes > Bacteria > Actinomycetota > Mycobacterium)
Genes are placed on KEGG's reference pathway by orthology. The organism may not use every step.
Class: Genetic Information Processing > Replication and repair

DNA mismatch repair (MMR) is a highly conserved biological pathway that plays a key role in maintaining genomic stability. MMR corrects DNA mismatches generated during DNA replication, thereby preventing mutations from becoming permanent in dividing cells. MMR also suppresses homologous recombination and was recently shown to play a role in DNA damage signaling. Defects in MMR are associated with genome-wide instability, predisposition to certain types of cancer including HNPCC, resistance to certain chemotherapeutic agents, and abnormalities in meiosis and sterility in mammalian systems. The Escherichia coli MMR pathway has been extensively studied and is well characterized. In E. coli, the mismatch-activated MutS-MutL-ATP complex licenses MutH to incise the nearest unmethylated GATC sequence. UvrD and an exonuclease generate a gap. This gap is filled by pol III and DNA ligase. The GATC sites are then methylated by Dam. Several human MMR proteins have been identified based on their homology to E. coli MMR proteins. These include human homologs of MutS and MutL. Although E. coli MutS and MutL proteins are homodimers, human MutS and MutL homologs are heterodimers. The role of hemimethylated dGATC sites as a signal for strand discrimination is not conserved from E. coli to human. Human MMR is presumed to be nick-directed in vivo, and is thought to discriminate daughter and template strands using a strand-specific nick.

Genes:
- uvrD1 (BCGMEX_0974): Putative ATP dependent DNA helicase [K03657; EC 5.6.2.4]
- uvrD2 (BCGMEX_3219c): Putative DNA helicase II-like protein [K03657; EC 5.6.2.4]
- BCGMEX_3223c: ATP-dependent DNA helicase [K03657; EC 5.6.2.4]
- xseA (BCGMEX_1140c): Exodeoxyribonuclease VII large subunit [K03601; EC 3.1.11.6]
- xseB (BCGMEX_1139c): Exodeoxyribonuclease VII small subunit [K03602; EC 3.1.11.6]
- ssb (BCGMEX_0055): Single-stranded DNA-binding protein [K03111]
- BCGMEX_2489c: Single-strand DNA binding protein [K03111]
- dnaE (BCGMEX_1572): DNA polymerase III alpha subunit [K02337; EC 2.7.7.7]
- dnaN (BCGMEX_0002): DNA polymerase III beta subunit [K02338; EC 2.7.7.7]
- dnaZX (BCGMEX_3782c): DNA polymerase III subunits gamma and tau [K02343; EC 2.7.7.7]
- BCGMEX_2419c: Hypothetical protein [K02340; EC 2.7.7.7]
- BCGMEX_3700c: DNA polymerase III subunit delta [K02341; EC 2.7.7.7]
- BCGMEX_2194: Hypothetical protein [K02342; EC 2.7.7.7]
- dnaQ (BCGMEX_3772c): DNA polymerase III subunit epsilon [K02342; EC 2.7.7.7]
- ligA (BCGMEX_3032c): DNA ligase [K01972; EC 6.5.1.2]
